Fructose and mannose metabolism in Lactiplantibacillus plantarum
Subsystem of Lactobacillus plantarum strain DF (Tjmoutinho/Lactobacillus), a genome-scale metabolic model of Lactiplantibacillus plantarum. It holds 9 reactions and 11 genes.
The model file names no subsystems; reactions are grouped by the subsystem or pathway that their identifiers have in BiGG, VMH, KEGG or MetaCyc, so a group may be only a fragment of its pathway.

reaction | equation | compartment | EC | gene rule | PMID
rxn03886_c: D-sorbitol-6-phosphate:NAD 2-oxidoreductase | NAD + Sorbitol 6-phosphate <=> NADH + H+ + D-fructose-6-phosphate | cytosol | 1.1.1.140 | 1590_._288_._peg_._1121 or 1590_._288_._peg_._1121 | -
rxn02262_c: ATP:6-deoxy-L-galactose 1-phosphotransferase | ATP + L-Fucose <=> ADP + H+ + L-Fucose 1-phosphate | cytosol | 2.7.1.52 | 1590_._288_._peg_._2567 | -
rxn00627_c: ATP:D-fructose 1-phosphotransferase | ATP + D-Fructose <=> ADP + H+ + D-fructose-1-phosphate | cytosol | 2.7.1.3 | 1590_._288_._peg_._266 | -
rxn01492_c: ATP:D-fructose-1-phosphate 6-phosphotransferase | ATP + D-fructose-1-phosphate <=> ADP + H+ + D-fructose-1,6-bisphosphate | cytosol | 2.7.1.56 | 1590_._288_._peg_._2567 or 1590_._288_._peg_._1277 | -
rxn01870_c: D-Fructose 1-phosphate D-glyceraldehyde-3-phosphate-lyase | D-fructose-1-phosphate <=> Glycerone-phosphate + D-Glyceraldehyde | cytosol | 4.1.2.13 | 1590_._288_._peg_._784 | -
rxn01621_c: L-Rhamnulose-1-phosphate lactaldehyde-lyase | L-Rhamnulose 1-phosphate <=> Glycerone-phosphate + L-Lactaldehyde | cytosol | 4.1.2.19 | 1590_._288_._peg_._1186 or (1590_._288_._peg_._1223 or 1590_._288_._peg_._1968) | -
rxn00780_c: ATP:D-glyceraldehyde 3-phosphotransferase | ATP + D-Glyceraldehyde <=> ADP + H+ + Glyceraldehyde3-phosphate | cytosol | 2.7.1.28 | 1590_._288_._peg_._1442 | -
rxn01761_c: L-Rhamnose ketol-isomerase | L-Rhamnose <=> L-Rhamnulose | cytosol | 5.3.1.14 | 1590_._288_._peg_._1185 or 1590_._288_._peg_._1185 | -
rxn02161_c: ATP:L-rhamnulose 1-phosphotransferase | ATP + L-Rhamnulose <=> ADP + H+ + L-Rhamnulose 1-phosphate | cytosol | 2.7.1.5 | 1590_._288_._peg_._1183 | -